NP_bin_11_pep (JianfengLiu1/Biohydrogen_GEMs_iMeta): Transport of unknown mechanism
Organism: an organism or community that the file does not name
1 reaction.
The model file names no subsystems; reactions are grouped by the subsystem or pathway that their identifiers have in BiGG, VMH, KEGG or MetaCyc, so a group may be only a fragment of its pathway.

Boundary reactions, cytosol, both ways: Biotin.